Aminosugar metabolism in Clostridium botulinum A str. ATCC 19397
Subsystem of AGORA 1.03 Clostridium botulinum A str. ATCC 19397, a genome-scale metabolic model of Clostridium botulinum A str. ATCC 19397. It holds 13 reactions and 20 genes.

1. N-Acetylglucosamine-6-Phosphate Deacetylase, EC 3.5.1.25
   N-acetyl-D-glucosamine 6-phosphate(2-) + Water -> acetate + D-Glucosamine 6-phosphate  (cytosol)
   Genes: g.1488.peg.1110

2. Glucosamine-6-Phosphate Deaminase, EC 3.5.99.6
   D-Glucosamine 6-phosphate + Water -> D-Fructose 6-phosphate + Ammonium  (cytosol)
   Genes: g.1488.peg.1175

3. Glutamine-Fructose-6-Phosphate Transaminase, EC 2.6.1.16
   D-Fructose 6-phosphate + L-glutamine -> D-Glucosamine 6-phosphate + L-glutamate(1-)  (cytosol)
   Genes: 441770.4.peg.3231

4. Hexokinase (D-Glucosamine:ATP), EC 2.7.1.1, 2.7.1.8
   ATP + D-Glucosamine -> ADP + D-Glucosamine 6-phosphate + proton  (cytosol)
   Genes: g.1488.peg.191

5. UDP-N-Acetylglucosamine Diphosphorylase, EC 2.7.7.23
   N-Acetyl-D-glucosamine 1-phosphate + proton + UTP -> Diphosphate + UDP-N-acetyl-alpha-D-glucosamine(2-)  (cytosol)
   Genes: 441770.4.peg.3364

6. UDP-N-acetylglucosamine 2-epimerase, EC 5.1.3.14
   UDP-N-acetyl-alpha-D-glucosamine(2-) <-> UDP-N-acetyl-D-mannosamine  (cytosol)
   Genes: g.1488.peg.558

7. beta-1,4-N-acetylmannosaminyltransferase
   UDP-N-acetyl-D-mannosamine + Undecaprenyl diphospho N-acetyl-glucosamine <-> N-Acetyl-beta-D-mannosaminyl-1,4-N-acetyl-D- glucosaminyldiphosphoundecaprenol + proton + UDP  (cytosol)
   Genes: g.1488.peg.2265

8. UDP-N-acetyl-D-glucosamine 2-epimerase (Hydrolysis), EC 3.2.1.183, 5.1.3.14, 5.1.3.7
   Water + UDP-N-acetyl-alpha-D-glucosamine(2-) <-> N-acetyl-D-mannosamine + proton + UDP  (cytosol)
   Genes: g.1488.peg.558

9. N-acetylneuraminate synthase
   N-acetyl-D-mannosamine + Water + Phosphoenolpyruvate -> N-acetylneuraminate + hydrogenphosphate  (cytosol)
   Genes: g.1488.peg.1768 or g.1488.peg.1320

10. CMP Sialic Acid Synthase
   N-acetylneuraminate + CTP -> CMP-N-acetyl-beta-neuraminate(2-) + Diphosphate  (cytosol)
   Genes: g.1488.peg.1068 or g.1488.peg.1447

11. UDP-N-Acetylglucosamine 4-Epimerase, EC 5.1.3.2, 5.1.3.7
   UDP-N-acetyl-alpha-D-glucosamine(2-) <-> UDP-N-acetyl-D-galactosamine(2-)  (cytosol)
   Genes: g.1488.peg.1355 or g.1488.peg.1099 or g.1488.peg.1515 or g.1488.peg.1938 or g.1488.peg.1319

12. UDP-N-acetylglucosamine 1-carboxyvinyltransferase (EC 2.5.1.7)
   Phosphoenolpyruvate + UDP-N-acetyl-alpha-D-glucosamine(2-) <-> hydrogenphosphate + UDP-N-acetyl-3-O-(1-carboxyvinyl)-D-glucosamine  (cytosol)
   Genes: g.1488.peg.2160 or g.1488.peg.681 or g.1488.peg.291

13. UDPgalactopyranose mutase, EC 5.4.99.9
   UDP-D-galactose(2-) -> UDP-D-galacto-1,4-furanose  (cytosol)
   Genes: g.1488.peg.1702